Cardiolipin Biosynthesis CL(i-15:0/i-15:0/16:0/i-24:0) (PW539203)

Organism: Mus musculus
Category: Metabolic
Propagated by homology from PW450739

Reactions among these elements
1. Dihydroxyacetone phosphate + NADH => Glycerol 3-phosphate + NAD; enzyme: Glycerol-3-phosphate dehydrogenase [NAD(+)], cytoplasmic (Gpd1)
2. Isopentadecanoyl-CoA + Glycerol 3-phosphate => Coenzyme A + LysoPA(i-15:0/0:0); enzyme: Glycerol-3-phosphate acyltransferase

Proteins
Glycerol-3-phosphate dehydrogenase [NAD(+)], cytoplasmic (Gpd1, P13707); Glycerol-3-phosphate dehydrogenase [NAD(+)], cytoplasmic (Gpd1, Q5DTS5); 1-Acyl-sn-glycerol-3-phosphate acyltransferase epsilon (Agpat5, Q9D1E8); 1-acyl-sn-glycerol-3-phosphate acyltransferase epsilon (Agpat5, Q8CGN6); Phosphatidate cytidylyltransferase 2 (Cds2, Q99L43); Phosphatidate cytidylyltransferase 2 (Cds2, Q6NSU1); CDP-diacylglycerol--glycerol-3-phosphate 3-phosphatidyltransferase, mitochondrial (Pgs1, Q8BHF7); CDP-diacylglycerol--glycerol-3-phosphate 3-phosphatidyltransferase, mitochondrial (Pgs1, Q8R4R7); Phosphatidylglycerophosphatase and protein-tyrosine phosphatase 1 (Ptpmt1, Q66GT5); Phosphatidylglycerophosphatase and protein-tyrosine phosphatase 1 (Ptpmt1, Q9D622); Glycerol-3-phosphate acyltransferase; Cardiolipin synthase

Genes in the diagram
Gpam, Crls1

Metabolites
CDP-DG(i-15:0/i-15:0); Coenzyme A; Cytidine monophosphate; Cytidine triphosphate; Dihydroxyacetone phosphate; Glycerol 3-phosphate; Hydrogen Ion; Isopentadecanoyl-CoA; LysoPA(i-15:0/0:0); NAD; NADH; PA(i-15:0/i-15:0); PG(16:0/16:0); Phosphate; Pyrophosphate; Water

Description
Cardiolipin (CL) is an important component of the inner mitochondrial membrane where it constitutes about 20% of the total lipid composition. It is essential for the optimal function of numerous enzymes that are involved in mitochondrial energy metabolism (Wikipedia). Cardiolipin biosynthesis occurs mainly in the mitochondria, but there also exists an alternative synthesis route for CDP-diacylglycerol that takes place in the endoplasmic reticulum. This second route may supplement this pathway. All membrane-localized enzymes are coloured dark green in the image. First, dihydroxyacetone phosphate (or glycerone phosphate) from glycolysis is used by the cytosolic enzyme glycerol-3-phosphate dehydrogenase [NAD(+)] to synthesize sn-glycerol 3-phosphate. Second, the mitochondrial outer membrane enzyme glycerol-3-phosphate acyltransferase esterifies an acyl-group to the sn-1 position of sn-glycerol 3-phosphate to form 1-acyl-sn-glycerol 3-phosphate (lysophosphatidic acid or LPA). Third, the enzyme 1-acyl-sn-glycerol-3-phosphate acyltransferase converts LPA into phosphatidic acid (PA or 1,2-diacyl-sn-glycerol 3-phosphate) by esterifying an acyl-group to the sn-2 position of the glycerol backbone. PA is then transferred to the inner mitochondrial membrane to continue cardiolipin synthesis. Fourth, magnesium-dependent phosphatidate cytidylyltransferase catalyzes the conversion of PA into CDP-diacylglycerol. Fifth, CDP-diacylglycerol--glycerol-3-phosphate 3-phosphatidyltransferase synthesizes phosphatidylglycerophosphate (PGP). Sixth, phosphatidylglycerophosphatase and protein-tyrosine phosphatase dephosphorylates PGP to form phosphatidylglycerol (PG). Last, cardiolipin synthase catalyzes the synthesis of cardiolipin by transferring a phosphatidyl group from a second CDP-diacylglycerol to PG. It requires a divalent metal cation cofactor.